ethanolamine utilization in an organism or community that the file does not name
Subsystem of filtered-Reactions.tbl (DriesClose/Validation-PaRMMoSaHN), a genome-scale metabolic model of an organism or community that the file does not name. It holds 21 reactions and 9 genes.

1. ATP:acetate phosphotransferase, EC 2.7.2.1
   ATP + Acetate <=> ADP + Acetylphosphate  (cytosol)
   Genes: HFBJIN_06555
   KEGG R00315; MetaNetX MNXR95269

2. acetyl-CoA:phosphate acetyltransferase, EC 2.3.1.8
   Phosphate + Acetyl-CoA <=> CoA + Acetylphosphate  (cytosol)
   Genes: HFBJIN_06550
   KEGG R00230; MetaNetX MNXR103319

3. Ethanol:NAD+ oxidoreductase, EC 1.1.1.1
   NAD + Ethanol <=> H+ + NADH + Acetaldehyde  (cytosol)
   Genes: HFBJIN_01535 or HFBJIN_08875 or HFBJIN_11365
   KEGG R00754; MetaNetX MNXR95725

4. acetaldehyde:NAD+ oxidoreductase (CoA-acetylating), EC 1.2.1.10
   NAD + CoA + Acetaldehyde <=> H+ + NADH + Acetyl-CoA  (cytosol)
   Genes: HFBJIN_01535 or HFBJIN_08875 or HFBJIN_11365
   KEGG R00228; MetaNetX MNXR95210

5. Glycerol:NAD+ oxidoreductase, EC 1.1.1.1
   NAD + Glycerol <=> H+ + NADH + D-Glyceraldehyde  (cytosol)
   Genes: HFBJIN_01535 or HFBJIN_08875 or HFBJIN_09995 or HFBJIN_11365 or HFBJIN_12605 or HFBJIN_20295
   KEGG R01036; MetaNetX MNXR95709

6. butanal:NAD+ oxidoreductase (CoA-acylating), EC 1.2.1.57
   NAD + CoA + Butanal <=> H+ + NADH + Butyryl-CoA  (cytosol)
   Genes: HFBJIN_01535 or HFBJIN_08875 or HFBJIN_11365
   KEGG R01172; MetaNetX MNXR96320

7. Retinol:NAD+ oxidoreductase, EC 1.1.1.1
   NAD + Retinol <=> H+ + NADH + Retinal  (cytosol)
   Genes: HFBJIN_01535 or HFBJIN_08875 or HFBJIN_11365
   KEGG R02124; MetaNetX MNXR103439

8. Propane-1,3-diol:NAD+ 1-oxidoreductase, EC 1.1.1.1
   H+ + NADH + Propanal <=> NAD + Optal  (cytosol)
   Genes: HFBJIN_01535 or HFBJIN_08875 or HFBJIN_10130 or HFBJIN_11365
   KEGG R02377; MetaNetX MNXR95727

9. Phenylethylalcohol:NAD+ oxidoreductase, EC 1.1.1.1
   NAD + 2-phenylethanol <=> H+ + NADH + alpha-Tolualdehyde  (cytosol)
   Genes: HFBJIN_01535 or HFBJIN_08875 or HFBJIN_11365
   KEGG R02611; MetaNetX MNXR95722

10. 4-Hydroxyphenylethanol:NAD+ oxidoreductase, EC 1.1.1.1
   NAD + Tyrosol <=> H+ + NADH + 4-Hydroxyphenylacetaldehyde  (cytosol)
   Genes: HFBJIN_01535 or HFBJIN_08875 or HFBJIN_11365
   KEGG R04304; MetaNetX MNXR108795

11. rxn03282, EC 1.1.1.1
   NAD + 5beta-Cholestane-3alpha,7alpha,26-triol <=> H+ + NADH + 3alpha,7alpha-Dihydroxy-5beta-cholestan-26-al  (cytosol)
   Genes: HFBJIN_01535 or HFBJIN_08875 or HFBJIN_11365
   KEGG R04805; MetaNetX MNXR109129

12. 3,4-Dihydroxyphenylethyleneglycol:NAD+ oxidoreductase, EC 1.1.1.1
   NAD + 3,4-Dihydroxyphenylethyleneglycol <=> H+ + NADH + 3,4-Dihydroxymandelaldehyde  (cytosol)
   Genes: HFBJIN_01535 or HFBJIN_08875 or HFBJIN_11365
   KEGG R04880; MetaNetX MNXR94833

13. 3-Methylbutanol:NAD(P) oxidoreductase, EC 1.1.1.1
   NAD + Isoamyl alcohol <=> H+ + NADH + 3-Methylbutanal  (cytosol)
   Genes: HFBJIN_01535 or HFBJIN_08875 or HFBJIN_11365
   MetaNetX MNXR95720

14. 1-hydroxymethylnaphthalene:NAD+ oxidoreductase, EC 1.1.1.1
   NAD + 1-Naphthalenemethanol <=> H+ + NADH + 1-Naphthaldehyde  (cytosol)
   Genes: HFBJIN_01535 or HFBJIN_08875 or HFBJIN_11365
   KEGG R06917; MetaNetX MNXR110642

15. (2-naphthyl)methanol:NAD+ oxidoreductase, EC 1.1.1.1
   NAD + (2-Naphthyl)methanol <=> H+ + NADH + 2-Naphthaldehyde  (cytosol)
   Genes: HFBJIN_01535 or HFBJIN_08875 or HFBJIN_11365
   KEGG R06927; MetaNetX MNXR110652

16. Trichloroethanol:NAD+ oxidoreductase, EC 1.1.1.1
   H+ + NADH + Chloral hydrate => H2O + NAD + Trichloroethanol  (cytosol)
   Genes: HFBJIN_01535 or HFBJIN_08875 or HFBJIN_11365
   KEGG R07105; MetaNetX MNXR110813

17. alcophosphamide:NAD+ oxidoreductase, EC 1.1.1.1
   H+ + NADH + Aldophosphamide <=> NAD + Alcophosphamide  (cytosol)
   Genes: HFBJIN_01535 or HFBJIN_08875 or HFBJIN_11365
   KEGG R08281; MetaNetX MNXR111836

18. 2-phenyl-1,3-propanediol monocarbamate:NAD+ oxidoreductase, EC 1.1.1.1
   NAD + 2-Phenyl-1,3-propanediol monocarbamate <=> H+ + NADH + 3-Carbamoyl-2-phenylpropionaldehyde  (cytosol)
   Genes: HFBJIN_01535 or HFBJIN_08875 or HFBJIN_11365
   KEGG R08306; MetaNetX MNXR111858

19. 4-hydroxy-5-phenyltetrahydro-1,3-oxazin-2-one:NAD+ oxidoreductase, EC 1.1.1.1
   NAD + 4-Hydroxy-5-phenyltetrahydro-1,3-oxazin-2-one <=> H+ + NADH + 5-Phenyl-1,3-oxazinane-2,4-dione  (cytosol)
   Genes: HFBJIN_01535 or HFBJIN_08875 or HFBJIN_11365
   KEGG R08310; MetaNetX MNXR111862

20. trans-3-Chloro-2-propene-1-ol:NAD+ oxidoreductase, EC 1.1.1.1
   NAD + trans-3-Chloro-2-propene-1-ol <=> H+ + NADH + 3-Chloroallyl aldehyde  (cytosol)
   Genes: HFBJIN_01535 or HFBJIN_08875 or HFBJIN_11365
   KEGG R05233; MetaNetX MNXR109409

21. cis-3-Chloro-2-propene-1-ol:NAD+ oxidoreductase, EC 1.1.1.1
   NAD + cis-3-Chloro-2-propene-1-ol <=> H+ + NADH + cis-3-Chloroallyl aldehyde  (cytosol)
   Genes: HFBJIN_01535 or HFBJIN_08875 or HFBJIN_11365
   KEGG R05234; MetaNetX MNXR109410

Genes: HFBJIN_01535, HFBJIN_08875, HFBJIN_11365, HFBJIN_06550, HFBJIN_06555, HFBJIN_09995, HFBJIN_12605, HFBJIN_20295, HFBJIN_10130